# Quorum sensing - Sphingobium sp. RSMS
KEGG pathway sprs02024
Organism: Sphingobium sp. RSMS (Prokaryotes > Bacteria > Alphaproteobacteria > Sphingobium)
The steps and any description are KEGG's general ones. This genome's genes are matched to them by orthology.
Only part of this genome's gene assignments is listed here.
Class: Cellular Processes > Cellular community - prokaryotes

Quorum sensing (QS) is a regulatory system that allows bacteria to share information about cell density and adjust gene expression accordingly. All QS bacteria produce and release chemical signal molecules called autoinducers (AIs) that increase in concentration as a function of cell density. The most commonly studied AIs belong to one of the following three categories: acylated homoserine lactones, also referred to as AI-1, used by Gram-negative bacteria; peptide signals, used by Gram-positive bacteria; and AI-2, used by both Gram-negative and Gram-positive bacteria. QS can be divided into at least 4 steps: production of AIs by the bacterial cell; release of AIs, either actively or passively, into the surrounding environment; recognition of AIs by specific receptors; and leading to changes in gene regulation once they exceed a threshold concentration. The processes controlled by QS include virulence, competence, conjugation, antibiotic production, motility, sporulation, and biofilm formation.

Interactions and regulation (reference wiring, genes placed by orthology)
* EGM87_09500 [crp] induces expression of EGM87_07810 [zur].

Genes
* ribA (EGM87_14335): GTP cyclohydrolase II [K01497; EC 3.5.4.25]
* trpE (EGM87_02400): anthranilate synthase component I [K01657; EC 4.1.3.27]
* EGM87_04090: AMP-binding protein [K01897; EC 6.2.1.3]
* EGM87_08575: long-chain fatty acid--CoA ligase [K01897; EC 6.2.1.3]
* EGM87_14290: AMP-dependent synthetase\/ligase [K01897; EC 6.2.1.3]
* EGM87_19955: AMP-binding protein [K01897; EC 6.2.1.3]
* secA (EGM87_05795): preprotein translocase subunit SecA [K03070; EC 7.4.2.8]
* secB (EGM87_00060): preprotein translocase subunit SecB [K03071]
* secE (EGM87_00510): preprotein translocase subunit SecE [K03073]
* secG (EGM87_02415): preprotein translocase subunit SecG [K03075]
* secY (EGM87_16250): preprotein translocase subunit SecY [K03076]
* ffh (EGM87_09620): signal recognition particle subunit SRP54 [K03106; EC 3.6.5.4]
* ftsY (EGM87_09645): fused signal recognition particle receptor [K03110]
* yajC (EGM87_15945): preprotein translocase subunit YajC [K03210]
* yidC (EGM87_17680): YidC/Oxa1 family membrane protein insertase [K03217]
* hfq (EGM87_05885): host factor-I protein [K03666]
* trbL (EGM87_11755): type IV secretion system protein TrbL [K07344]
* trbL (EGM87_17780): type IV secretion system protein TrbL [K07344]
* EGM87_07810: transcriptional repressor [K09823]
* EGM87_09500: Crp/Fnr family transcriptional regulator [K10914]
* ribD (EGM87_15365): diaminohydroxyphosphoribosylaminopyrimidine deaminase / 5-amino-6-(5-phosphoribosylamino)uracil reductase [K11752; EC 3.5.4.26, 1.1.1.193]
* trbB (EGM87_11780): type IV secretion system protein TrbB [K20527; EC 7.4.2.8]
* trbB (EGM87_17810): type IV secretion system protein TrbB [K20527; EC 7.4.2.8]
* trbE (EGM87_11765): type IV secretion system protein TrbE [K20530; EC 7.4.2.8]
* trbE (EGM87_17795): type IV secretion system protein TrbE [K20530; EC 7.4.2.8]
* trbG (EGM87_11745): type IV secretion system protein TrbG [K20532]
* trbG (EGM87_17770): type IV secretion system protein TrbG [K20532]
